One subsystem of Model Exported from COBRA Toolbox (emilpaulitz/PCM), a genome-scale metabolic model of an organism or community that the file does not name: 5 reactions and 2 genes.

1. NAD kinase, EC 2.7.1.23
   Adenosine 5-triphosphate + NAD+ -> NADP+ + Adenosine 5-diphosphate + H+, proton  (chloroplast)
   Genes: ATYo_0_1G30230

2. ATP:NADH 2'-phosphotransferase
   Adenosine 5-triphosphate + NADH -> NADPH + Adenosine 5-diphosphate + H+, proton  (chloroplast)
   Note: Evidence and GPR from Uniprot or BRENDA

3. NADPH:NAD+ oxidoreductase
   NADPH + NAD+ -> NADH + NADP+  (chloroplast)

4. NADPH:NAD+ oxidoreductase (reversible)
   NADH + NADP+ -> NADPH + NAD+  (chloroplast)

5. NADP+ 2'-phosphohydrolase
   H2O, water + NADP+ -> Orthophosphate + NAD+  (chloroplast)
   Genes: ATYo_0_2G27790
   Note: Evidence and GPR from Uniprot or BRENDA

Subsystem: MetaCyc:NAD(P)/NADPH interconversion